SRR9205603.asm1 (Gibbons-Lab/2021_microbiome_course_data): Thiamine metabolism
Organism: an organism or community that the file does not name
3 reactions and 2 genes.
The model file names no subsystems; reactions are grouped by the subsystem or pathway that their identifiers have in BiGG, VMH, KEGG or MetaCyc, so a group may be only a fragment of its pathway.

- 5-amino-1-(5-phospho-D-ribosyl)imidazole + 2 H+ -> 4-Amino-5-hydroxymethyl-2-methylpyrimidine + Glycolaldehyde + Phosphate in the cytosol. 4 amino 5 hydroxymethyl 2 methylpyrimidine synthetase, encoded by k141_48_22. MetaNetX MNXR95632.
- L-Cysteine + 1-deoxy-D-xylulose + Oxidized ferredoxin + L-Tyrosine -> 4-Hydroxy-benzyl alcohol + 4-Methyl-5-(2-hydroxyethyl)-thiazole + CO2 + Reduced ferredoxin + H2O + 2 H+ + Ammonium + Pyruvate in the cytosol. Thiazole synthesis from xylulose, encoded by k141_48_23. MetaNetX MNXR104863.
- H2O + Thiamin -> 4-Amino-5-hydroxymethyl-2-methylpyrimidine + 4-Methyl-5-(2-hydroxyethyl)-thiazole + H+ in the cytosol. Thiaminase (EC 3.5.99.2), no gene assigned. MetaNetX MNXR138876.

Genes: k141_48_22, k141_48_23